One subsystem of KBase model GCF_000347635.1, a genome-scale metabolic model of Paraglaciecola psychrophila 170: 53 reactions and 44 genes.
The model file names no subsystems; reactions are grouped by the subsystem or pathway that their identifiers have in BiGG, VMH, KEGG or MetaCyc, so a group may be only a fragment of its pathway.

1. Transport of dicarboxylates, extracellular, EC 2.A.56.-.-
   H+ [extracellular space] + Fumarate [extracellular space] <-> H+ [cytosol] + Fumarate [cytosol]
   Genes: C427_RS01265

2. Transport of succinate, extracellular, EC 2.A.56.-.-
   Succinate [extracellular space] + H+ [extracellular space] <-> Succinate [cytosol] + H+ [cytosol]
   Genes: C427_RS01265

3. Lead (Pb+2) ABC transporter
   H2O [cytosol] + ATP [cytosol] + Pb [cytosol] -> ADP [cytosol] + Phosphate [cytosol] + H+ [cytosol] + Pb [extracellular space]
   Genes: C427_RS02965

4. glycine transport in/out via proton symport, EC 2.A.3.1.-
   Glycine [extracellular space] + H+ [extracellular space] <-> Glycine [cytosol] + H+ [cytosol]
   Genes: C427_RS03605

5. oligopeptide-transporting ATPase, EC 3.6.3.23, 3.A.1.5.-
   H2O [cytosol] + ATP [cytosol] + L-alanylglycine [extracellular space] -> ADP [cytosol] + Phosphate [cytosol] + H+ [cytosol] + L-alanylglycine [cytosol]
   Genes: C427_RS15170

6. Dipeptide transport via ABC system (ala-thr), EC 3.A.1.5.-
   H2O [cytosol] + ATP [cytosol] + ala-L-Thr-L [extracellular space] -> ADP [cytosol] + Phosphate [cytosol] + H+ [cytosol] + ala-L-Thr-L [cytosol]
   Genes: C427_RS15170

7. phosphate ABC transporter permease protein
   PPi [cytosol] + H+ [cytosol] -> PPi [extracellular space] + H+ [extracellular space]
   Genes: C427_RS18650 and C427_RS06190 and C427_RS02070

8. Dipeptide transport via ABC system (ala-glu), EC 3.A.1.5.-
   H2O [cytosol] + ATP [cytosol] + ala-L-glu-L [extracellular space] -> ADP [cytosol] + Phosphate [cytosol] + H+ [cytosol] + ala-L-glu-L [cytosol]
   Genes: C427_RS15170

9. glycerol-3-phosphate transport in via proton symport
   H+ [extracellular space] + Glycerol-3-phosphate [extracellular space] <-> H+ [cytosol] + Glycerol-3-phosphate [cytosol]
   Genes: C427_RS12655

10. oligopeptide-transporting ATPase, EC 3.6.3.23, 3.A.1.5.-
   H2O [cytosol] + ATP [cytosol] + Cys-Gly [extracellular space] -> ADP [cytosol] + Phosphate [cytosol] + H+ [cytosol] + Cys-Gly [cytosol]
   Genes: C427_RS15170

11. transport of (r)-3-hydroxybutanoate [extraorganism-cytosol](passive)
   (R)-3-Hydroxybutanoate [extracellular space] <-> (R)-3-Hydroxybutanoate [cytosol]
   Genes: C427_RS13220

12. Ammonia transport via diffusion
   NH3 [extracellular space] <-> NH3 [cytosol]
   Genes: C427_RS05360 and C427_RS01775

13. oligopeptide-transporting ATPase, EC 3.6.3.23, 3.A.1.5.-
   H2O [cytosol] + ATP [cytosol] + Gly-Met [extracellular space] -> ADP [cytosol] + Phosphate [cytosol] + H+ [cytosol] + Gly-Met [cytosol]
   Genes: C427_RS15170

14. cytochrome oxidase bo3 (ubiquinol-8: 2.5 protons)
   0.5 O2 [cytosol] + 2.5 H+ [cytosol] + Ubiquinol-8 [cytosol] -> H2O [cytosol] + 2.5 H+ [extracellular space] + Ubiquinone-8 [cytosol]
   Genes: C427_RS14275 or C427_RS14265 or C427_RS14260 or C427_RS14270 or (C427_RS20780 and C427_RS20775) or C427_RS09115 or (C427_RS19335 and C427_RS19330)

15. oligopeptide-transporting ATPase, EC 3.6.3.23, 3.A.1.5.-
   H2O [cytosol] + ATP [cytosol] + ala-L-asp-L [extracellular space] -> ADP [cytosol] + Phosphate [cytosol] + H+ [cytosol] + ala-L-asp-L [cytosol]
   Genes: C427_RS15170

16. Gly-Phe ABC transporters, EC 3.A.1.5.-
   H2O [cytosol] + ATP [cytosol] + Gly-Phe [extracellular space] -> ADP [cytosol] + Phosphate [cytosol] + H+ [cytosol] + Gly-Phe [cytosol]
   Genes: C427_RS15170

17. Gly-Cys ABC transporters, EC 3.A.1.5.-
   H2O [cytosol] + ATP [cytosol] + Gly-Cys [extracellular space] -> ADP [cytosol] + Phosphate [cytosol] + H+ [cytosol] + Gly-Cys [cytosol]
   Genes: C427_RS15170

18. Xanthine ion-coupled transport, EC 2.A.40.-.-
   H+ [extracellular space] + XAN [extracellular space] <-> H+ [cytosol] + XAN [cytosol]
   Genes: C427_RS18600

19. oligopeptide-transporting ATPase, EC 3.6.3.23, 3.A.1.5.-
   H2O [cytosol] + ATP [cytosol] + Gly-Gln [extracellular space] -> ADP [cytosol] + Phosphate [cytosol] + H+ [cytosol] + Gly-Gln [cytosol]
   Genes: C427_RS15170

20. allantoin transport in via proton symport
   H+ [extracellular space] + Allantoin [extracellular space] <-> H+ [cytosol] + Allantoin [cytosol]
   Genes: C427_RS12865

21. iron (III) dicitrate transport via ABC system
   H2O [cytosol] + ATP [cytosol] + 2 Citrate [extracellular space] + fe3 [extracellular space] -> ADP [cytosol] + Phosphate [cytosol] + H+ [cytosol] + 2 Citrate [cytosol] + fe3 [cytosol]
   Genes: C427_RS19895

22. ATP phosphohydrolase (vitamin B12-importing), EC 3.6.3.33
   H2O [cytosol] + ATP [cytosol] + Vitamin B12r [extracellular space] -> ADP [cytosol] + Phosphate [cytosol] + H+ [cytosol] + Vitamin B12r [cytosol]
   Genes: C427_RS04465 and C427_RS04430 and C427_RS04470

23. cytosine transport in via proton symport
   H+ [extracellular space] + Cytosine [extracellular space] <-> H+ [cytosol] + Cytosine [cytosol]
   Genes: C427_RS12865

24. Thiamine transporter
   H+ [extracellular space] + Thiamin [extracellular space] <-> H+ [cytosol] + Thiamin [cytosol]
   Genes: C427_RS12865

25. Inorganic phosphate transporter, EC 2.A.20.-.-
   Phosphate [extracellular space] + H+ [extracellular space] <-> Phosphate [cytosol] + H+ [cytosol]
   Genes: C427_RS18650 and C427_RS06190 and C427_RS02070

26. Gly-Try ABC transporters, EC 3.A.1.5.-
   H2O [cytosol] + ATP [cytosol] + Gly-Tyr [extracellular space] -> ADP [cytosol] + Phosphate [cytosol] + H+ [cytosol] + Gly-Tyr [cytosol]
   Genes: C427_RS15170

27. Proton sodium antiport
   H+ [cytosol] + Na+ [extracellular space] <-> H+ [extracellular space] + Na+ [cytosol]
   Genes: C427_RS11415 or (C427_RS11905 and C427_RS24040) or (C427_RS01850 and C427_RS14625 and C427_RS07125) or (C427_RS01850 and C427_RS14625 and C427_RS07125)

28. Glycine betaine transport via proton symport, reversible, EC 2.A.1.6.-
   H+ [extracellular space] + BET [extracellular space] <-> H+ [cytosol] + BET [cytosol]
   Genes: C427_RS03605

29. cobalt transport in/out via permease (no H+)
   Co2+ [cytosol] <-> Co2+ [extracellular space]
   Genes: C427_RS05040 and C427_RS03235

30. oligopeptide-transporting ATPase, EC 3.6.3.23, 3.A.1.5.-
   H2O [cytosol] + ATP [cytosol] + Ala-Leu [extracellular space] -> ADP [cytosol] + Phosphate [cytosol] + H+ [cytosol] + Ala-Leu [cytosol]
   Genes: C427_RS15170

31. oligopeptide-transporting ATPase, EC 3.6.3.23
   H2O [cytosol] + ATP [cytosol] + gly-asp-L [extracellular space] -> ADP [cytosol] + Phosphate [cytosol] + H+ [cytosol] + gly-asp-L [cytosol]
   Genes: C427_RS15170

32. Fe(III)dicitrate-ABC transport, EC 3.6.3.34, 7.2.2.r
   H2O [cytosol] + ATP [cytosol] + Fe(III)dicitrate [extracellular space] -> ADP [cytosol] + Phosphate [cytosol] + H+ [cytosol] + Fe(III)dicitrate [cytosol]
   Genes: C427_RS19895

33. nitrate transport in via proton symport
   H+ [extracellular space] + Nitrate [extracellular space] <-> H+ [cytosol] + Nitrate [cytosol]
   Genes: C427_RS18610

34. Hypoxanthine ion-coupled transport
   H+ [extracellular space] + HYXN [extracellular space] <-> H+ [cytosol] + HYXN [cytosol]
   Genes: C427_RS12585

35. Dipeptide transport via ABC system (gly-pro-L), EC 3.A.1.5.-
   H2O [cytosol] + ATP [cytosol] + gly-pro-L [extracellular space] -> ADP [cytosol] + Phosphate [cytosol] + H+ [cytosol] + gly-pro-L [cytosol]
   Genes: C427_RS15170

36. sulfate transport in via proton symport, EC 2.A.53.-.-
   Sulfate [extracellular space] + H+ [extracellular space] <-> Sulfate [cytosol] + H+ [cytosol]
   Genes: C427_RS20450 and C427_RS10660 and C427_RS19670

37. cytochrome-c oxidase (H+/e- = 2), EC 1.9.3.1
   0.5 O2 [cytosol] + 6 H+ [cytosol] + 2 Cytochrome c2+ [cytosol] <-> H2O [cytosol] + 4 H+ [extracellular space] + 2 Cytochrome c3+ [cytosol]
   Genes: C427_RS22850 and C427_RS22855

38. Gly-Leu ABC transporters, EC 3.A.1.5.-
   H2O [cytosol] + ATP [cytosol] + Gly-Leu [extracellular space] -> ADP [cytosol] + Phosphate [cytosol] + H+ [cytosol] + Gly-Leu [cytosol]
   Genes: C427_RS15170

39. O2 transport via diffusion
   O2 [extracellular space] <-> O2 [cytosol]

40. Vitamin ABC transport
   H2O [cytosol] + ATP [cytosol] + Vitamin B12 [extracellular space] -> ADP [cytosol] + Phosphate [cytosol] + H+ [cytosol] + Vitamin B12 [cytosol]
   Genes: C427_RS04465 and C427_RS04430 and C427_RS04470

41. choline transport via proton symport
   H+ [extracellular space] + Choline [extracellular space] <-> H+ [cytosol] + Choline [cytosol]
   Genes: (C427_RS18225 and C427_RS05260) or C427_RS03605

42. Dipeptide transport via ABC system (gly-glu)
   H2O [cytosol] + ATP [cytosol] + gly-glu-L [extracellular space] -> ADP [cytosol] + Phosphate [cytosol] + H+ [cytosol] + gly-glu-L [cytosol]
   Genes: C427_RS15170

43. oligopeptide-transporting ATPase, EC 3.6.3.23, 3.A.1.5.-
   H2O [cytosol] + ATP [cytosol] + Ala-Gln [extracellular space] -> ADP [cytosol] + Phosphate [cytosol] + H+ [cytosol] + Ala-Gln [cytosol]
   Genes: C427_RS15170

44. Uracil permease, EC 2.A.40.-.-
   H+ [extracellular space] + Uracil [extracellular space] <-> H+ [cytosol] + Uracil [cytosol]
   Genes: C427_RS12865

45. Dipeptide transport via ABC system (met-ala), EC 3.A.1.5.-
   H2O [cytosol] + ATP [cytosol] + met-L-ala-L [extracellular space] -> ADP [cytosol] + Phosphate [cytosol] + H+ [cytosol] + met-L-ala-L [cytosol]
   Genes: C427_RS15170

46. Dipeptide transport via ABC system (gly-asn), EC 3.A.1.5.-
   H2O [cytosol] + ATP [cytosol] + gly-asn-L [extracellular space] -> ADP [cytosol] + Phosphate [cytosol] + H+ [cytosol] + gly-asn-L [cytosol]
   Genes: C427_RS15170

47. oligopeptide-transporting ATPase, EC 3.6.3.23, 3.A.1.5.-
   H2O [cytosol] + ATP [cytosol] + Ala-His [extracellular space] -> ADP [cytosol] + Phosphate [cytosol] + H+ [cytosol] + Ala-His [cytosol]
   Genes: C427_RS15170

48. CO2 transporter via diffusion
   CO2 [extracellular space] <-> CO2 [cytosol]

49. chlorideion transport out via diffusion
   Cl- [extracellular space] -> Cl- [cytosol]

50. Copper transport via ABC system
   H2O [cytosol] + ATP [cytosol] + Cu2+ [extracellular space] -> ADP [cytosol] + Phosphate [cytosol] + Cu2+ [cytosol] + H+ [cytosol]
   Genes: C427_RS02965 and C427_RS11805

51. Copper-transporting ATPase, EC 3.6.3.-, 3.6.3.4, 3.A.3.-.-
   H2O [cytosol] + ATP [cytosol] + Cu2+ [cytosol] -> ADP [cytosol] + Phosphate [cytosol] + Cu2+ [extracellular space] + H+ [cytosol]
   Genes: C427_RS02965 and C427_RS11805

52. Mg2+-importing ATPase, EC 3.6.3.2, 7.2.2.m
   H2O [cytosol] + ATP [cytosol] + Mg [extracellular space] -> ADP [cytosol] + Phosphate [cytosol] + H+ [cytosol] + Mg [cytosol]

53. magnesium transport in/out via permease (no H+), EC 1.A.35.-.-
   Mg [cytosol] <-> Mg [extracellular space]
   Genes: C427_RS05040 and C427_RS03235

Subsystem: Transport